One subsystem of Results_151012_ethanol_0.25_iMM904_NADcorrected_1127_FTHFLm_YPEtoh (tlawrence3/Tasmanian-Devil), a genome-scale metabolic model of Saccharomyces cerevisiae S288C: 6 reactions and 6 genes.
The model file names no subsystems; reactions are grouped by the subsystem or pathway that their identifiers have in BiGG, VMH, KEGG or MetaCyc, so a group may be only a fragment of its pathway.

1. Phospholipase B  phosphatidylinositol   yeast specific  extracellular
   H2O + 0.005 phosphatidyl 1D myo inositol yeast specific -> 0.02 Decanoate n C100 + 0.06 Dodecanoate n C120 + 0.5 sn Glycero 3 phospho 1 inositol + H + 0.27 Hexadecanoate n C160 + 0.17 Hexadecenoate n C161 + 0.05 octadecanoate n C180 + 0.24 octadecenoate n C181 + 0.09 octadecadienoate n C182 + 0.1 tetradecanoate n C140  (extracellular space)
   Genes: PLB1 [YMR008C] or PLB2 [YMR006C] or PLB3 [YOL011W]

2. Phospholipase B  phosphatidylcholine   yeast specific
   H2O + 0.005 Phosphatidylcholine yeast specific -> 0.02 Decanoate n C100 + 0.06 Dodecanoate n C120 + 0.5 sn Glycero 3 phosphocholine + H + 0.27 Hexadecanoate n C160 + 0.17 Hexadecenoate n C161 + 0.05 octadecanoate n C180 + 0.24 octadecenoate n C181 + 0.09 octadecadienoate n C182 + 0.1 tetradecanoate n C140  (cytosol)
   Genes: NTE1 [YML059C]

3. Phospholipase B  phosphatidylcholine   yeast specific  extracellular
   H2O + 0.005 Phosphatidylcholine yeast specific -> 0.02 Decanoate n C100 + 0.06 Dodecanoate n C120 + 0.5 sn Glycero 3 phosphocholine + H + 0.27 Hexadecanoate n C160 + 0.17 Hexadecenoate n C161 + 0.05 octadecanoate n C180 + 0.24 octadecenoate n C181 + 0.09 octadecadienoate n C182 + 0.1 tetradecanoate n C140  (extracellular space)
   Genes: PLB2 [YMR006C] or PLB1 [YMR008C]

4. Phospholipase D  yeast specific
   H2O + 0.01 Phosphatidylcholine yeast specific -> Choline + H + 0.01 Phosphatidate yeast specific  (cytosol)
   Genes: SPO14 [YKR031C]

5. 5 diphosphoinositol 1 2 3 4 6 pentakisphosphate synthase, EC 2.7.4.21
   ATP + myo Inositol hexakisphosphate -> ADP + 5 Diphosphoinositol pentakisphosphate  (cytosol)
   Genes: KCS1 [YDR017C]

6. Diphosphoinositol 1 3 4 6 tetrakisphosphate synthase
   ATP + 1D myo Inositol 1 3 4 5 6 pentakisphosphate -> ADP + Diphosphoinositol_tetrakisphosphate  (cytosol)
   Genes: KCS1 [YDR017C]

Genes: PLB1, PLB2, PLB3, NTE1, SPO14, KCS1

Subsystem: Phospholipid Metabolism